Propanoate metabolism in an organism or community that the file does not name
Subsystem of SRR9274778.asm1 (Gibbons-Lab/2021_microbiome_course_data), a genome-scale metabolic model of an organism or community that the file does not name. It holds 6 reactions and 6 genes.
The model file names no subsystems; reactions are grouped by the subsystem or pathway that their identifiers have in BiGG, VMH, KEGG or MetaCyc, so a group may be only a fragment of its pathway.

1. Acetyl-CoA synthase (propionate), EC 6.2.1.17
   ATP + CoA + Propionate (n-C3:0) → AMP + Propanoyl-CoA + Diphosphate  (cytosol)
   Genes: k141_84_7

2. PACPT_1
   CoA + Propionyladenylate ⇌ AMP + Propanoyl-CoA  (cytosol)
   Genes: k141_84_7

3. Propionyl-CoA carboxylase, EC 6.4.1.3
   ATP + Bicarbonate + Propanoyl-CoA → ADP + H+ + (S)-Methylmalonyl-CoA + Phosphate  (cytosol)
   Genes: k141_160_30 or k141_166_1 or k141_189_29 or (k141_160_30 and k141_74_2)

4. PPNDH2
   FAD + Propanoyl-CoA ⇌ FADH2 + Propenoyl-CoA  (cytosol)
   Genes: k141_217_31

5. APAT_1
   ATP + Propionate (n-C3:0) ⇌ Propionyladenylate + Diphosphate  (cytosol)
   Genes: k141_84_7

6. (S)-Methylmalonate semialdehyde:NAD+ oxidoreductase (CoA-propanoylating), EC 1.2.1.27
   CoA + (S)-Methylmalonate semialdehyde + NAD+ → CO2 + NADH + Propanoyl-CoA  (cytosol)
   Genes: k141_217_31

Genes: k141_84_7, k141_217_31, k141_160_30, k141_166_1, k141_189_29, k141_74_2